A KEGG organism pathway
Organism: Pantoea vagans C9-1 (Prokaryotes > Bacteria > Enterobacteria > Pantoea) (part 3 of 10)
Projected from a reference pathway through KEGG orthologs, so not all of it need apply to this organism.

Reaction sequence 15:
8. 3-Hydroxypimeloyl-[acp] methyl ester <=> Enoylpimeloyl-[acp] methyl ester. 3-Hydroxypimeloyl-[acp] methyl ester <=> Enoylpimeloyl-[acp] methyl ester + H2O (R10121, EC 4.2.1.59). Catalysed by 3-hydroxyacyl-[acyl-carrier-protein] dehydratase: fabZ.
9. Enoylpimeloyl-[acp] methyl ester <=> Pimeloyl-[acyl-carrier protein] methyl ester. Enoylpimeloyl-[acp] methyl ester + NADPH + H+ <=> Pimeloyl-[acyl-carrier protein] methyl ester + NADP+ (R10122, EC 1.3.1.10). Catalysed by enoyl-[acyl-carrier protein] reductase I: fabI.
10. Pimeloyl-[acyl-carrier protein] methyl ester <=> Pimeloyl-[acyl-carrier protein]. Pimeloyl-[acyl-carrier protein] methyl ester + H2O <=> Pimeloyl-[acyl-carrier protein] + Methanol (R09725, EC 3.1.1.85). Catalysed by pimeloyl-[acyl-carrier protein] methyl ester esterase: bioH (Pvag_2958).

Reaction sequence 16:
1. GTP <=> 2,5-Diamino-6-(5-phospho-D-ribosylamino)pyrimidin-4(3H)-one. GTP + 4 H2O <=> Formate + 2,5-Diamino-6-(5-phospho-D-ribosylamino)pyrimidin-4(3H)-one + 2 Orthophosphate (R00425, EC 3.5.4.25). Catalysed by GTP cyclohydrolase II: ribA (Pvag_1491).
2. 2,5-Diamino-6-(5-phospho-D-ribosylamino)pyrimidin-4(3H)-one <=> 5-Amino-6-(5'-phosphoribosylamino)uracil. 2,5-Diamino-6-(5-phospho-D-ribosylamino)pyrimidin-4(3H)-one + H2O <=> 5-Amino-6-(5'-phosphoribosylamino)uracil + Ammonia (R03459, EC 3.5.4.26). Catalysed by diaminohydroxyphosphoribosylaminopyrimidine deaminase / 5-amino-6-(5-phosphoribosylamino)uracil reductase: ribD (Pvag_0353).
3. 5-Amino-6-(5'-phosphoribosylamino)uracil <=> 5-Amino-6-(5'-phospho-D-ribitylamino)uracil. 5-Amino-6-(5'-phospho-D-ribitylamino)uracil + NADP+ <=> 5-Amino-6-(5'-phosphoribosylamino)uracil + NADPH + H+ (R03458, EC 1.1.1.193). Catalysed by diaminohydroxyphosphoribosylaminopyrimidine deaminase / 5-amino-6-(5-phosphoribosylamino)uracil reductase: ribD.
4. 5-Amino-6-(5'-phospho-D-ribitylamino)uracil <=> 5-Amino-6-(1-D-ribitylamino)uracil. 5-Amino-6-(5'-phospho-D-ribitylamino)uracil + H2O <=> 5-Amino-6-(1-D-ribitylamino)uracil + Orthophosphate (R07280, EC 3.1.3.104). Catalysed by FMN hydrolase / 5-amino-6-(5-phospho-D-ribitylamino)uracil phosphatase: ybjI (Pvag_0472); FMN hydrolase / 5-amino-6-(5-phospho-D-ribitylamino)uracil phosphatase: yigB (Pvag_3407).
5. New starting compound: D-Ribulose 5-phosphate <=> L-3,4-Dihydroxybutan-2-one 4-phosphate. D-Ribulose 5-phosphate <=> L-3,4-Dihydroxybutan-2-one 4-phosphate + Formate (R07281, EC 4.1.99.12). Catalysed by 3,4-dihydroxy 2-butanone 4-phosphate synthase: ribB (Pvag_2655).
6. 5-Amino-6-(1-D-ribitylamino)uracil + L-3,4-Dihydroxybutan-2-one 4-phosphate <=> 6,7-Dimethyl-8-(D-ribityl)lumazine. 5-Amino-6-(1-D-ribitylamino)uracil + L-3,4-Dihydroxybutan-2-one 4-phosphate <=> 6,7-Dimethyl-8-(D-ribityl)lumazine + 2 H2O + Orthophosphate (R04457, EC 2.5.1.78). Catalysed by 6,7-dimethyl-8-ribityllumazine synthase: ribH (Pvag_0354), ribH (Pvag_pPag30303).
7. 6,7-Dimethyl-8-(D-ribityl)lumazine <=> Riboflavin. 2 6,7-Dimethyl-8-(D-ribityl)lumazine <=> Riboflavin + 5-Amino-6-(1-D-ribitylamino)uracil (R00066, EC 2.5.1.9). Catalysed by riboflavin synthase: ribE (Pvag_1167).
8. Riboflavin <=> FMN. ATP + Riboflavin <=> ADP + FMN (R00549, EC 2.7.1.26). Catalysed by riboflavin kinase / FMN adenylyltransferase: ribF (Pvag_0076).
9. FMN <=> FAD. ATP + FMN <=> Diphosphate + FAD (R00161, EC 2.7.7.2). Catalysed by riboflavin kinase / FMN adenylyltransferase: ribF.

Reaction sequence 17:
1. Chorismate <=> 4-Hydroxybenzoate. 4-Hydroxybenzoate + Pyruvate <=> Chorismate (R01302, EC 4.1.3.40). Catalysed by chorismate lyase: ubiC (Pvag_3510).
2. 4-Hydroxybenzoate + all-trans-Polyprenyl diphosphate <=> 4-Hydroxy-3-polyprenylbenzoate. all-trans-Polyprenyl diphosphate + 4-Hydroxybenzoate <=> 4-Hydroxy-3-polyprenylbenzoate + Diphosphate (R05000, EC 2.5.1.39). Catalysed by 4-hydroxybenzoate polyprenyltransferase: ubiA (Pvag_3511).
3. 4-Hydroxy-3-polyprenylbenzoate <=> 2-Polyprenylphenol. 2-Polyprenylphenol + CO2 <=> 4-Hydroxy-3-polyprenylbenzoate (R04985, EC 4.1.1.98). Catalysed by 4-hydroxy-3-polyprenylbenzoate decarboxylase: yigC (Pvag_3439); flavin prenyltransferase: ubiX (Pvag_2122), pad (Pvag_pPag30405).
4. 2-Polyprenylphenol <=> 2-Polyprenyl-6-hydroxyphenol. 2-Polyprenylphenol + NADPH + H+ + Oxygen <=> 2-Polyprenyl-6-hydroxyphenol + NADP+ + H2O (R08768, EC 1.14.13.240). Catalysed by 2-polyprenylphenol 6-hydroxylase: visC (Pvag_2530).
5. 2-Polyprenyl-6-hydroxyphenol <=> 2-Polyprenyl-6-methoxyphenol. 2-Polyprenyl-6-hydroxyphenol + S-Adenosyl-L-methionine <=> 2-Polyprenyl-6-methoxyphenol + S-Adenosyl-L-homocysteine (R08769, EC 2.1.1.222). Catalysed by 2-polyprenyl-6-hydroxyphenyl methylase / 3-demethylubiquinone-9 3-methyltransferase: ubiG (Pvag_2086).
6. 2-Polyprenyl-6-methoxyphenol <=> 2-Methoxy-6-all-trans-polyprenyl-1,4-benzoquinol. 2-Polyprenyl-6-methoxyphenol + Oxygen <=> 2-Methoxy-6-all-trans-polyprenyl-1,4-benzoquinol + H2O (R12658, EC 1.14.13.-). Catalysed by 2-octaprenyl-6-methoxyphenol hydroxylase: ubiH (Pvag_2531).
7. 2-Methoxy-6-all-trans-polyprenyl-1,4-benzoquinol <=> 5-Methoxy-2-methyl-3-(all-trans-polyprenyl)benzene-1,4-diol. S-Adenosyl-L-methionine + 2-Methoxy-6-all-trans-polyprenyl-1,4-benzoquinol <=> S-Adenosyl-L-homocysteine + 5-Methoxy-2-methyl-3-(all-trans-polyprenyl)benzene-1,4-diol (R09737, EC 2.1.1.201). Catalysed by demethylmenaquinone methyltransferase / 2-methoxy-6-polyprenyl-1,4-benzoquinol methylase: ubiE (Pvag_3430).
8. 5-Methoxy-2-methyl-3-(all-trans-polyprenyl)benzene-1,4-diol <=> 3-Demethylubiquinol. 5-Methoxy-2-methyl-3-(all-trans-polyprenyl)benzene-1,4-diol + Reduced acceptor + Oxygen <=> 3-Demethylubiquinol + Acceptor + H2O (R12067, EC 1.14.99.60). Catalysed by 3-demethoxyubiquinol 3-hydroxylase: yleB (Pvag_0508).
9. 3-Demethylubiquinol <=> Ubiquinol. S-Adenosyl-L-methionine + 3-Demethylubiquinol <=> S-Adenosyl-L-homocysteine + Ubiquinol (R12657, EC 2.1.1.64). Catalysed by 2-polyprenyl-6-hydroxyphenyl methylase / 3-demethylubiquinone-9 3-methyltransferase: ubiG.

Reaction sequence 18:
1. D-Glyceraldehyde 3-phosphate + Pyruvate <=> 1-Deoxy-D-xylulose 5-phosphate. Pyruvate + D-Glyceraldehyde 3-phosphate <=> 1-Deoxy-D-xylulose 5-phosphate + CO2 (R05636, EC 2.2.1.7). Catalysed by 1-deoxy-D-xylulose-5-phosphate synthase: dxs (Pvag_0359).
2. 1-Deoxy-D-xylulose 5-phosphate <=> 2-C-Methyl-D-erythritol 4-phosphate. 2-C-Methyl-D-erythritol 4-phosphate + NADP+ <=> 1-Deoxy-D-xylulose 5-phosphate + NADPH + H+ (R05688, EC 1.1.1.267). Catalysed by 1-deoxy-D-xylulose-5-phosphate reductoisomerase: dxr (Pvag_0206).
3. 2-C-Methyl-D-erythritol 4-phosphate <=> 4-(Cytidine 5'-diphospho)-2-C-methyl-D-erythritol. 2-C-Methyl-D-erythritol 4-phosphate + CTP <=> 4-(Cytidine 5'-diphospho)-2-C-methyl-D-erythritol + Diphosphate (R05633, EC 2.7.7.60). Catalysed by 2-C-methyl-D-erythritol 4-phosphate cytidylyltransferase: ispD (Pvag_2444).
4. 4-(Cytidine 5'-diphospho)-2-C-methyl-D-erythritol <=> 2-Phospho-4-(cytidine 5'-diphospho)-2-C-methyl-D-erythritol. 4-(Cytidine 5'-diphospho)-2-C-methyl-D-erythritol + ATP <=> 2-Phospho-4-(cytidine 5'-diphospho)-2-C-methyl-D-erythritol + ADP (R05634, EC 2.7.1.148). Catalysed by 4-diphosphocytidyl-2-C-methyl-D-erythritol kinase: ispE (Pvag_1071).
5. 2-Phospho-4-(cytidine 5'-diphospho)-2-C-methyl-D-erythritol <=> 2-C-Methyl-D-erythritol 2,4-cyclodiphosphate. 2-Phospho-4-(cytidine 5'-diphospho)-2-C-methyl-D-erythritol <=> 2-C-Methyl-D-erythritol 2,4-cyclodiphosphate + CMP (R05637, EC 4.6.1.12). Catalysed by 2-C-methyl-D-erythritol 2,4-cyclodiphosphate synthase: ispF (Pvag_2443).
6. 2-C-Methyl-D-erythritol 2,4-cyclodiphosphate <=> 1-Hydroxy-2-methyl-2-butenyl 4-diphosphate. 2-C-Methyl-D-erythritol 2,4-cyclodiphosphate + 2 Reduced ferredoxin <=> 1-Hydroxy-2-methyl-2-butenyl 4-diphosphate + H2O + 2 Oxidized ferredoxin (R08689, EC 1.17.7.1). Catalysed by (E)-4-hydroxy-3-methylbut-2-enyl-diphosphate synthase: ispG (Pvag_2279). Alternatively: 1-Hydroxy-2-methyl-2-butenyl 4-diphosphate + H2O + Oxidized flavodoxin <=> 2-C-Methyl-D-erythritol 2,4-cyclodiphosphate + Reduced flavodoxin (R10859, EC 1.17.7.3). Catalysed by (E)-4-hydroxy-3-methylbut-2-enyl-diphosphate synthase: ispG.
7. 1-Hydroxy-2-methyl-2-butenyl 4-diphosphate <=> Isopentenyl diphosphate. 1-Hydroxy-2-methyl-2-butenyl 4-diphosphate + 2 Reduced ferredoxin + 2 H+ <=> Isopentenyl diphosphate + 2 Oxidized ferredoxin + H2O (R05884, EC 1.17.7.4). Catalysed by 4-hydroxy-3-methylbut-2-en-1-yl diphosphate reductase: ispH (Pvag_0080).
8. Isopentenyl diphosphate <=> Dimethylallyl diphosphate (R01123, EC 5.3.3.2). Catalysed by isopentenyl-diphosphate Delta-isomerase: mvaD (Pvag_0631).

Reaction sequence 19:
1. ADP <=> dADP. dADP + Thioredoxin disulfide + H2O <=> Thioredoxin + ADP (R02017, EC 1.17.4.1). Catalysed by ribonucleoside-diphosphate reductase alpha chain: nrdA (Pvag_2087), nrdE (Pvag_2359); ribonucleoside-diphosphate reductase beta chain: nrdB (Pvag_2088), nrdF (Pvag_2360).
2. dADP <=> dATP. ATP + dADP <=> ADP + dATP (R01137, EC 2.7.4.6). Catalysed by nucleoside-diphosphate kinase: ndk (Pvag_2283).
3. New starting compound: GDP <=> dGDP. dGDP + Thioredoxin disulfide + H2O <=> GDP + Thioredoxin (R02019, EC 1.17.4.1). Catalysed by ribonucleoside-diphosphate reductase alpha chain: nrdA, nrdE; ribonucleoside-diphosphate reductase beta chain: nrdB, nrdF.
4. dGDP <=> dGTP. ATP + dGDP <=> ADP + dGTP (R01857, EC 2.7.4.6). Catalysed by nucleoside-diphosphate kinase: ndk.
5. New starting compound: CDP <=> dCDP. dCDP + Thioredoxin disulfide + H2O <=> Thioredoxin + CDP (R02024, EC 1.17.4.1). Catalysed by ribonucleoside-diphosphate reductase alpha chain: nrdA, nrdE; ribonucleoside-diphosphate reductase beta chain: nrdB, nrdF.
6. dCDP <=> dCTP. ATP + dCDP <=> ADP + dCTP (R02326, EC 2.7.4.6). Catalysed by nucleoside-diphosphate kinase: ndk.
7. New starting compound: UDP <=> dUDP. dUDP + Thioredoxin disulfide + H2O <=> Thioredoxin + UDP (R02018, EC 1.17.4.1). Catalysed by ribonucleoside-diphosphate reductase alpha chain: nrdA, nrdE; ribonucleoside-diphosphate reductase beta chain: nrdB, nrdF.
8. dUDP <=> dUTP. ATP + dUDP <=> ADP + dUTP (R02331, EC 2.7.4.6). Catalysed by nucleoside-diphosphate kinase: ndk.

Reaction sequence 20:
1. Oxaloacetate <=> Phosphoenolpyruvate. ATP + Oxaloacetate <=> ADP + Phosphoenolpyruvate + CO2 (R00341, EC 4.1.1.49). Catalysed by phosphoenolpyruvate carboxykinase (ATP): pckA (Pvag_2949).
2. Phosphoenolpyruvate <=> 2-Phospho-D-glycerate. Reaction R00658 (eno1, eno3), as in step 9 of reaction sequence 12.
3. 2-Phospho-D-glycerate <=> 3-Phospho-D-glycerate. Reaction R01518 (gpma1, gpma3, gpmB), as in step 8 of reaction sequence 12.
4. 3-Phospho-D-glycerate <=> 3-Phospho-D-glyceroyl phosphate. Reaction R01512 (pgk), as in step 7 of reaction sequence 12.
5. 3-Phospho-D-glyceroyl phosphate <=> D-Glyceraldehyde 3-phosphate. Reaction R01061 (gapA), as in step 6 of reaction sequence 12.
6. D-Glyceraldehyde 3-phosphate <=> Glycerone phosphate. Reaction R01015 (tpiA), as in step 5 of reaction sequence 12.
7. Glycerone phosphate + D-Glyceraldehyde 3-phosphate <=> D-Fructose 1,6-bisphosphate. Reaction R01068 (fbaA, fba, cbbA), as in step 4 of reaction sequence 12.
8. D-Fructose 1,6-bisphosphate <=> D-Fructose 6-phosphate. D-Fructose 1,6-bisphosphate + H2O <=> D-Fructose 6-phosphate + Orthophosphate (R00762, EC 3.1.3.11). Catalysed by fructose-1,6-bisphosphatase II: glpX (Pvag_3153); fructose-1,6-bisphosphatase I: fbp (Pvag_2760).

Reaction sequence 21:
1. L-Glutamyl-tRNA(Glu) <=> (S)-4-Amino-5-oxopentanoate. Reaction R04109 (hemA), as in step 2 of reaction sequence 9.
2. (S)-4-Amino-5-oxopentanoate <=> 5-Aminolevulinate. Reaction R02272 (hemL), as in step 3 of reaction sequence 9.
3. 5-Aminolevulinate <=> Porphobilinogen. Reaction R00036 (hemB), as in step 4 of reaction sequence 9.
4. Porphobilinogen <=> Hydroxymethylbilane. Reaction R00084 (hemC), as in step 5 of reaction sequence 9.
5. Hydroxymethylbilane <=> Uroporphyrinogen III. Reaction R03165 (hemD), as in step 6 of reaction sequence 9.
6. Uroporphyrinogen III <=> Precorrin 2. 2 S-Adenosyl-L-methionine + Uroporphyrinogen III <=> 2 S-Adenosyl-L-homocysteine + Precorrin 2 (R03194, EC 2.1.1.107). Catalysed by uroporphyrin-III C-methyltransferase / precorrin-2 dehydrogenase / sirohydrochlorin ferrochelatase: cysg1 (Pvag_2450), cysg3 (Pvag_2931); uroporphyrin-III C-methyltransferase: nirE (Pvag_1097); uroporphyrin-III C-methyltransferase: hemX (Pvag_3399).
7. Precorrin 2 <=> Sirohydrochlorin. Precorrin 2 + NAD+ <=> Sirohydrochlorin + NADH + H+ (R03947, EC 1.3.1.76). Catalysed by uroporphyrin-III C-methyltransferase / precorrin-2 dehydrogenase / sirohydrochlorin ferrochelatase: cysg1, cysg3.
8. Sirohydrochlorin <=> Siroheme. Siroheme + 2 H+ <=> Fe2+ + Sirohydrochlorin (R02864, EC 4.99.1.4). Catalysed by uroporphyrin-III C-methyltransferase / precorrin-2 dehydrogenase / sirohydrochlorin ferrochelatase: cysg1, cysg3.

Reaction sequence 22:
1. Chorismate <=> 4-Hydroxybenzoate. Reaction R01302 (ubiC), as in step 1 of reaction sequence 17.
2. 4-Hydroxybenzoate + all-trans-Polyprenyl diphosphate <=> 4-Hydroxy-3-polyprenylbenzoate. Reaction R05000 (ubiA), as in step 2 of reaction sequence 17.
3. 4-Hydroxy-3-polyprenylbenzoate <=> 2-Polyprenylphenol. Reaction R04985 (yigC, ubiX, pad), as in step 3 of reaction sequence 17.
4. 2-Polyprenylphenol <=> 2-Polyprenyl-6-hydroxyphenol. 2-Polyprenylphenol + Prephenate + Acceptor <=> 2-Polyprenyl-6-hydroxyphenol + Phenylpyruvate + CO2 + Reduced acceptor (R13439, EC 1.97.1.15). Catalysed by 2-(all-trans-polyprenyl)phenol 6-hydroxylase (prephenate) UbiU: yhbU (Pvag_3690); 2-(all-trans-polyprenyl)phenol 6-hydroxylase (prephenate) UbiV: yhbV (Pvag_3689).
5. 2-Polyprenyl-6-hydroxyphenol <=> 2-Polyprenyl-6-methoxyphenol. Reaction R08769 (ubiG), as in step 5 of reaction sequence 17.
6. 2-Polyprenyl-6-methoxyphenol <=> 2-Methoxy-6-all-trans-polyprenyl-1,4-benzoquinol. 2-Polyprenyl-6-methoxyphenol + Prephenate + Acceptor <=> 2-Methoxy-6-all-trans-polyprenyl-1,4-benzoquinol + Phenylpyruvate + CO2 + Reduced acceptor (R13440, EC 1.97.1.15). Catalysed by 2-(all-trans-polyprenyl)phenol 6-hydroxylase (prephenate) UbiU: yhbU; 2-(all-trans-polyprenyl)phenol 6-hydroxylase (prephenate) UbiV: yhbV.
7. 2-Methoxy-6-all-trans-polyprenyl-1,4-benzoquinol <=> 5-Methoxy-2-methyl-3-(all-trans-polyprenyl)benzene-1,4-diol. Reaction R09737 (ubiE), as in step 7 of reaction sequence 17.
8. 5-Methoxy-2-methyl-3-(all-trans-polyprenyl)benzene-1,4-diol <=> 3-Demethylubiquinol. 5-Methoxy-2-methyl-3-(all-trans-polyprenyl)benzene-1,4-diol + Prephenate + Acceptor <=> 3-Demethylubiquinol + Phenylpyruvate + CO2 + Reduced acceptor (R13441, EC 1.97.1.15). Catalysed by 2-(all-trans-polyprenyl)phenol 6-hydroxylase (prephenate) UbiU: yhbU; 2-(all-trans-polyprenyl)phenol 6-hydroxylase (prephenate) UbiV: yhbV.
9. 3-Demethylubiquinol <=> Ubiquinol. Reaction R12657 (ubiG), as in step 9 of reaction sequence 17.

Reaction sequence 23:
1. GTP <=> Formamidopyrimidine nucleoside triphosphate. Reaction R00428 (folE), as in step 1 of reaction sequence 4.
2. Formamidopyrimidine nucleoside triphosphate <=> 2,5-Diaminopyrimidine nucleoside triphosphate. Reaction R05046 (folE), as in step 2 of reaction sequence 4.
3. 2,5-Diaminopyrimidine nucleoside triphosphate <=> 2,5-Diamino-6-(5'-triphosphoryl-3',4'-trihydroxy-2'-oxopentyl)-amino-4-oxopyrimidine. Reaction R05048 (folE), as in step 3 of reaction sequence 4.
4. 2,5-Diamino-6-(5'-triphosphoryl-3',4'-trihydroxy-2'-oxopentyl)-amino-4-oxopyrimidine <=> 7,8-Dihydroneopterin 3'-triphosphate. Reaction R04639 (folE), as in step 4 of reaction sequence 4.
5. 7,8-Dihydroneopterin 3'-triphosphate <=> 6-Carboxy-5,6,7,8-tetrahydropterin. 7,8-Dihydroneopterin 3'-triphosphate + H2O <=> 6-Carboxy-5,6,7,8-tetrahydropterin + Acetaldehyde + Triphosphate (R09959, EC 4.1.2.50). Catalysed by 6-pyruvoyltetrahydropterin/6-carboxytetrahydropterin synthase: ygcM (Pvag_2456).
6. 6-Carboxy-5,6,7,8-tetrahydropterin <=> 7-Carboxy-7-carbaguanine. 6-Carboxy-5,6,7,8-tetrahydropterin <=> 7-Carboxy-7-carbaguanine + Ammonia (R10002, EC 4.3.99.3). Catalysed by 7-carboxy-7-deazaguanine synthase: ygcF (Pvag_2457).
7. 7-Carboxy-7-carbaguanine <=> 7-Cyano-7-carbaguanine. 2 ATP + Ammonia + 7-Carboxy-7-carbaguanine <=> 2 AMP + 2 Diphosphate + 7-Cyano-7-carbaguanine (R09978, EC 6.3.4.20). Catalysed by 7-cyano-7-deazaguanine synthase: ybaX (Pvag_0384).
8. 7-Cyano-7-carbaguanine <=> 7-Aminomethyl-7-carbaguanine. 7-Aminomethyl-7-carbaguanine + 2 NADP+ <=> 7-Cyano-7-carbaguanine + 2 NADPH + 2 H+ (R07605, EC 1.7.1.13). Catalysed by 7-cyano-7-deazaguanine reductase: yqcD (Pvag_2475).

Reaction sequence 24:
1. Phosphoenolpyruvate + D-Erythrose 4-phosphate <=> 2-Dehydro-3-deoxy-D-arabino-heptonate 7-phosphate. Phosphoenolpyruvate + D-Erythrose 4-phosphate + H2O <=> 2-Dehydro-3-deoxy-D-arabino-heptonate 7-phosphate + Orthophosphate (R01826, EC 2.5.1.54). Catalysed by 3-deoxy-7-phosphoheptulonate synthase: aroG (Pvag_0575), aroH (Pvag_1148), aroF (Pvag_2384).
2. 2-Dehydro-3-deoxy-D-arabino-heptonate 7-phosphate <=> 3-Dehydroquinate. 2-Dehydro-3-deoxy-D-arabino-heptonate 7-phosphate <=> 3-Dehydroquinate + Orthophosphate (R03083, EC 4.2.3.4). Catalysed by 3-dehydroquinate synthase: aroB (Pvag_2937).
3. 3-Dehydroquinate <=> 3-Dehydroshikimate. 3-Dehydroquinate <=> 3-Dehydroshikimate + H2O (R03084, EC 4.2.1.10). Catalysed by 3-dehydroquinate dehydratase II: aroQ (Pvag_2829).
4. 3-Dehydroshikimate <=> Shikimate. Shikimate + NADP+ <=> 3-Dehydroshikimate + NADPH + H+ (R02413, EC 1.1.1.25). Catalysed by shikimate dehydrogenase: aroE (Pvag_2850).
5. Shikimate <=> Shikimate 3-phosphate. ATP + Shikimate <=> ADP + Shikimate 3-phosphate (R02412, EC 2.7.1.71). Catalysed by shikimate kinase: aroL (Pvag_0319), aroK (Pvag_2938).
6. Shikimate 3-phosphate <=> 5-O-(1-Carboxyvinyl)-3-phosphoshikimate. Phosphoenolpyruvate + Shikimate 3-phosphate <=> Orthophosphate + 5-O-(1-Carboxyvinyl)-3-phosphoshikimate (R03460, EC 2.5.1.19). Catalysed by 3-phosphoshikimate 1-carboxyvinyltransferase: aroA (Pvag_0735).
7. 5-O-(1-Carboxyvinyl)-3-phosphoshikimate <=> Chorismate. 5-O-(1-Carboxyvinyl)-3-phosphoshikimate <=> Chorismate + Orthophosphate (R01714, EC 4.2.3.5). Catalysed by chorismate synthase: aroC (Pvag_2143).

Reaction sequence 25:
1. D-Erythrose 4-phosphate <=> 4-Phospho-D-erythronate. D-Erythrose 4-phosphate + NAD+ + H2O <=> 4-Phospho-D-erythronate + NADH + H+ (R01825, EC 1.2.1.72). Catalysed by D-erythrose 4-phosphate dehydrogenase: epd (Pvag_2546).
2. 4-Phospho-D-erythronate <=> 2-Oxo-3-hydroxy-4-phosphobutanoate. 4-Phospho-D-erythronate + NAD+ <=> 2-Oxo-3-hydroxy-4-phosphobutanoate + NADH + H+ (R04210, EC 1.1.1.290). Catalysed by erythronate-4-phosphate dehydrogenase: pdxB (Pvag_2131).
3. 2-Oxo-3-hydroxy-4-phosphobutanoate <=> O-Phospho-4-hydroxy-L-threonine. O-Phospho-4-hydroxy-L-threonine + 2-Oxoglutarate <=> 2-Oxo-3-hydroxy-4-phosphobutanoate + L-Glutamate (R05085, EC 2.6.1.52). Catalysed by phosphoserine aminotransferase: serC (Pvag_0734).
4. O-Phospho-4-hydroxy-L-threonine <=> 2-Amino-3-oxo-4-phosphonooxybutyrate. O-Phospho-4-hydroxy-L-threonine + NAD+ <=> 2-Amino-3-oxo-4-phosphonooxybutyrate + NADH + H+ (R05681, EC 1.1.1.262). Catalysed by 4-hydroxythreonine-4-phosphate dehydrogenase: pdxa1 (Pvag_0092).
5. 2-Amino-3-oxo-4-phosphonooxybutyrate <=> 3-Amino-2-oxopropyl phosphate. 2-Amino-3-oxo-4-phosphonooxybutyrate <=> 3-Amino-2-oxopropyl phosphate + CO2 (R07406, EC 1.1.1.262). Catalysed by 4-hydroxythreonine-4-phosphate dehydrogenase: pdxa1.
6. 3-Amino-2-oxopropyl phosphate <=> Pyridoxine phosphate. 3-Amino-2-oxopropyl phosphate + 1-Deoxy-D-xylulose 5-phosphate <=> Pyridoxine phosphate + Orthophosphate + 2 H2O (R05838, EC 2.6.99.2). Catalysed by pyridoxine 5-phosphate synthase: pdxJ (Pvag_2312).
7. Pyridoxine phosphate <=> Pyridoxal phosphate. Pyridoxine phosphate + Oxygen <=> Hydrogen peroxide + Pyridoxal phosphate (R00278, EC 1.4.3.5). Catalysed by pyridoxamine 5'-phosphate oxidase: pdxH (Pvag_1225), Pvag_pPag10131.

Reaction sequence 26:
1. D-Fructose 6-phosphate <=> D-Glucosamine 6-phosphate. L-Glutamine + D-Fructose 6-phosphate <=> L-Glutamate + D-Glucosamine 6-phosphate (R00768, EC 2.6.1.16). Catalysed by glutamine---fructose-6-phosphate transaminase (isomerizing): glmS (Pvag_3266).
2. D-Glucosamine 6-phosphate <=> alpha-D-Glucosamine 1-phosphate. alpha-D-Glucosamine 1-phosphate <=> D-Glucosamine 6-phosphate (R02060, EC 5.4.2.10). Catalysed by phosphoglucosamine mutase: glmM (Pvag_3673).
3. alpha-D-Glucosamine 1-phosphate <=> N-Acetyl-alpha-D-glucosamine 1-phosphate. Acetyl-CoA + alpha-D-Glucosamine 1-phosphate <=> CoA + N-Acetyl-alpha-D-glucosamine 1-phosphate (R05332, EC 2.3.1.157). Catalysed by bifunctional UDP-N-acetylglucosamine pyrophosphorylase / glucosamine-1-phosphate N-acetyltransferase: glmU (Pvag_3265).
4. N-Acetyl-alpha-D-glucosamine 1-phosphate <=> UDP-N-acetyl-alpha-D-glucosamine. UTP + N-Acetyl-alpha-D-glucosamine 1-phosphate <=> Diphosphate + UDP-N-acetyl-alpha-D-glucosamine (R00416, EC 2.7.7.23). Catalysed by bifunctional UDP-N-acetylglucosamine pyrophosphorylase / glucosamine-1-phosphate N-acetyltransferase: glmU.
5. UDP-N-acetyl-alpha-D-glucosamine <=> UDP-N-acetyl-3-(1-carboxyvinyl)-D-glucosamine. Phosphoenolpyruvate + UDP-N-acetyl-alpha-D-glucosamine <=> UDP-N-acetyl-3-(1-carboxyvinyl)-D-glucosamine + Orthophosphate (R00660, EC 2.5.1.7). Catalysed by UDP-N-acetylglucosamine 1-carboxyvinyltransferase: murA (Pvag_3647).
6. UDP-N-acetyl-3-(1-carboxyvinyl)-D-glucosamine <=> UDP-N-acetylmuramate. UDP-N-acetylmuramate + NAD+ <=> UDP-N-acetyl-3-(1-carboxyvinyl)-D-glucosamine + NADH + H+ (R03191, EC 1.3.1.98). Catalysed by UDP-N-acetylmuramate dehydrogenase: murB (Pvag_3452). Alternatively: UDP-N-acetylmuramate + NADP+ <=> UDP-N-acetyl-3-(1-carboxyvinyl)-D-glucosamine + NADPH + H+ (R03192, EC 1.3.1.98). Catalysed by UDP-N-acetylmuramate dehydrogenase: murB.

Reaction sequence 27:
1. Chorismate <=> Anthranilate. Chorismate + Ammonia <=> Anthranilate + Pyruvate + H2O (R00985, EC 4.1.3.27). Catalysed by anthranilate synthase component I: trpE (Pvag_1504); anthranilate synthase component II: trpG (Pvag_1505). Alternatively: Chorismate + L-Glutamine <=> Anthranilate + Pyruvate + L-Glutamate (R00986, EC 4.1.3.27). Catalysed by anthranilate synthase component I: trpE; anthranilate synthase component II: trpG.
2. Anthranilate <=> N-(5-Phospho-D-ribosyl)anthranilate. N-(5-Phospho-D-ribosyl)anthranilate + Diphosphate <=> Anthranilate + 5-Phospho-alpha-D-ribose 1-diphosphate (R01073, EC 2.4.2.18). Catalysed by anthranilate phosphoribosyltransferase: trpD (Pvag_1506).
3. N-(5-Phospho-D-ribosyl)anthranilate <=> 1-(2-Carboxyphenylamino)-1-deoxy-D-ribulose 5-phosphate (R03509, EC 5.3.1.24). Catalysed by indole-3-glycerol phosphate synthase / phosphoribosylanthranilate isomerase: trpC (Pvag_1507).
4. 1-(2-Carboxyphenylamino)-1-deoxy-D-ribulose 5-phosphate <=> Indoleglycerol phosphate. 1-(2-Carboxyphenylamino)-1-deoxy-D-ribulose 5-phosphate <=> Indoleglycerol phosphate + CO2 + H2O (R03508, EC 4.1.1.48). Catalysed by indole-3-glycerol phosphate synthase / phosphoribosylanthranilate isomerase: trpC.
5. Indoleglycerol phosphate <=> L-Tryptophan. L-Serine + Indoleglycerol phosphate <=> L-Tryptophan + D-Glyceraldehyde 3-phosphate + H2O (R02722, EC 4.2.1.20). Catalysed by tryptophan synthase alpha chain: trpA (Pvag_1509); tryptophan synthase beta chain: trpB (Pvag_1508).

Reaction sequence 28:
1. L-Glutamine <=> Carbamoyl phosphate. 2 ATP + L-Glutamine + HCO3- + H2O <=> 2 ADP + Orthophosphate + L-Glutamate + Carbamoyl phosphate (R00575, EC 6.3.5.5). Catalysed by carbamoyl-phosphate synthase large subunit: carB (Pvag_0085); carbamoyl-phosphate synthase small subunit: carA (Pvag_0084).
2. Carbamoyl phosphate <=> N-Carbamoyl-L-aspartate. Carbamoyl phosphate + L-Aspartate <=> Orthophosphate + N-Carbamoyl-L-aspartate (R01397, EC 2.1.3.2). Catalysed by aspartate carbamoyltransferase catalytic subunit: pyrB (Pvag_3712); aspartate carbamoyltransferase regulatory subunit: pyrI (Pvag_3711).
3. N-Carbamoyl-L-aspartate <=> (S)-Dihydroorotate. (S)-Dihydroorotate + H2O <=> N-Carbamoyl-L-aspartate (R01993, EC 3.5.2.3). Catalysed by dihydroorotase: pyrC (Pvag_0865), dho (Pvag_2747).
4. (S)-Dihydroorotate <=> Orotate. (S)-Dihydroorotate + Quinone <=> Orotate + Hydroquinone (R01868, EC 1.3.5.2). Catalysed by dihydroorotate dehydrogenase: pyrD (Pvag_0767).
5. Orotate + 5-Phospho-alpha-D-ribose 1-diphosphate <=> Orotidine 5'-phosphate. Orotidine 5'-phosphate + Diphosphate <=> Orotate + 5-Phospho-alpha-D-ribose 1-diphosphate (R01870, EC 2.4.2.10). Catalysed by orotate phosphoribosyltransferase: pyrE (Pvag_3200).
6. Orotidine 5'-phosphate <=> UMP. Orotidine 5'-phosphate <=> UMP + CO2 (R00965, EC 4.1.1.23). Catalysed by orotidine-5'-phosphate decarboxylase: pyrF (Pvag_1487).

Reaction sequence 29:
1. Acetyl-CoA + Oxaloacetate <=> Citrate. Reaction R00351 (gltA), as in step 1 of reaction sequence 3.
2. Citrate <=> cis-Aconitate. Reaction R01325 (acnB, acnA), as in step 2 of reaction sequence 3.
3. cis-Aconitate <=> Isocitrate. Reaction R01900 (acnB, acnA), as in step 2 of reaction sequence 3.
4. Isocitrate <=> Glyoxylate. Isocitrate <=> Succinate + Glyoxylate (R00479, EC 4.1.3.1). Catalysed by isocitrate/methylisocitrate lyase: aceA (Pvag_3489).
5. Acetyl-CoA + Glyoxylate <=> (S)-Malate. (S)-Malate + CoA <=> Acetyl-CoA + H2O + Glyoxylate (R00472, EC 2.3.3.9). Catalysed by malate synthase: aceB (Pvag_3488).
6. (S)-Malate <=> Oxaloacetate. Reaction R00342 (mdh), as in step 10 of reaction sequence 3.

Reaction sequence 30 (genes listed for only part of it):
1. Geranylgeranyl diphosphate <=> Prephytoene diphosphate. 2 Geranylgeranyl diphosphate <=> Diphosphate + Prephytoene diphosphate (R02065, EC 2.5.1.32). Catalysed by 15-cis-phytoene synthase: crtB (Pvag_pPag30171).
2. Prephytoene diphosphate <=> 15-cis-Phytoene. Prephytoene diphosphate <=> Diphosphate + 15-cis-Phytoene (R04218, EC 2.5.1.32). Catalysed by 15-cis-phytoene synthase: crtB.
3. 15-cis-Phytoene <=> 15,9'-dicis-Phytofluene. Reaction R09653. No gene is listed for this step.
4. 15,9'-dicis-Phytofluene <=> 9,15,9'-tricis-zeta-Carotene. Reaction R09654. No gene is listed for this step.
5. 9,15,9'-tricis-zeta-Carotene <=> 9,9'-dicis-zeta-Carotene. Reaction R09655. No gene is listed for this step.
6. 9,9'-dicis-zeta-Carotene <=> 7,9,9'-tricis-Neurosporene. Reaction R09656. No gene is listed for this step.
7. 7,9,9'-tricis-Neurosporene <=> 7,9,7',9'-tetracis-Lycopene. Reaction R09658. No gene is listed for this step.
8. 7,9,7',9'-tetracis-Lycopene <=> Lycopene. Reaction R07512. No gene is listed for this step.
9. From the product of step 2: 15-cis-Phytoene <=> all-trans-Phytofluene. 15-cis-Phytoene + Acceptor <=> all-trans-Phytofluene + Reduced acceptor (R09692, EC 1.3.99.28, 1.3.99.29, 1.3.99.31). Catalysed by phytoene desaturase: crtI (Pvag_pPag30172).
10. all-trans-Phytofluene <=> all-trans-zeta-Carotene. all-trans-Phytofluene + Acceptor <=> all-trans-zeta-Carotene + Reduced acceptor (R04787, EC 1.3.99.28, 1.3.99.29, 1.3.99.31). Catalysed by phytoene desaturase: crtI.

Name of this pathway: Metabolic pathways - Pantoea vagans C9-1
KEGG pathway pva01100
